Pathway: Metabolic pathways - Brevundimonas subvibrioides (part 8 of 8)
KEGG pathway bsb01100
Organism: Brevundimonas subvibrioides (Prokaryotes > Bacteria > Alphaproteobacteria > Brevundimonas)
Genes are placed on KEGG's reference pathway by orthology. The organism may not use every step.

Further reactions:
Glutathione <=> Cys-Gly. Glutathione + H2O <=> Cys-Gly + L-Glutamate (R00494, EC 3.4.19.13). Catalysed by gamma-glutamyltranspeptidase / glutathione hydrolase: Bresu_0718.
Cys-Gly <=> Glycine + L-Cysteine. Cys-Gly + H2O <=> L-Cysteine + Glycine (R00899, EC 3.4.11.1). Catalysed by leucyl aminopeptidase: Bresu_0600, Bresu_2579.
Glutathione <=> (5-L-Glutamyl)-L-amino acid. Glutathione + L-Amino acid <=> Cys-Gly + (5-L-Glutamyl)-L-amino acid (R01262, EC 2.3.2.2). Catalysed by gamma-glutamyltranspeptidase / glutathione hydrolase: Bresu_0718.
Glutathione <=> R-S-Glutathione. RX + Glutathione <=> Halide + R-S-Glutathione (R03522, EC 2.5.1.18). Catalysed by glutathione S-transferase: Bresu_0759, Bresu_0984, Bresu_1032, Bresu_1320, Bresu_1535, Bresu_2300, Bresu_3132, Bresu_3143.
R-S-Glutathione <=> R-S-Cysteinylglycine. R-S-Glutathione + H2O <=> R-S-Cysteinylglycine + L-Glutamate (R03916, EC 2.3.2.2). Catalysed by gamma-glutamyltranspeptidase / glutathione hydrolase: Bresu_0718.
R-S-Cysteinylglycine <=> S-Substituted L-cysteine. R-S-Cysteinylglycine + H2O <=> S-Substituted L-cysteine + Glycine (R04951, EC 3.4.11.1). Catalysed by leucyl aminopeptidase: Bresu_0600, Bresu_2579.
Glutathione disulfide <=> Glutathione. 2 Glutathione + NADP+ <=> Glutathione disulfide + NADPH + H+ (R00115, EC 1.8.1.7). Catalysed by glutathione reductase (NADPH): Bresu_1570.
Glutathione disulfide <=> Glutathione. Hydrogen peroxide + 2 Glutathione <=> Glutathione disulfide + 2 H2O (R00274, EC 1.11.1.9). Catalysed by glutathione peroxidase: Bresu_1986.
Glutathione disulfide <=> Glutathione. 2 Glutathione + ROOH <=> Glutathione disulfide + H2O + ROH (R12578, EC 1.11.1.27). Catalysed by glutaredoxin/glutathione-dependent peroxiredoxin: Bresu_0813.
Nitroalkane <=> Nitrite. Ethylnitronate + Oxygen + Reduced FMN <=> Acetaldehyde + Nitrite + FMN + H2O (R00025, EC 1.13.12.16). Catalysed by nitronate monooxygenase: Bresu_1610.
Peptide <=> L-Proline. Peptide + H2O <=> L-Proline + Peptide (R00135, EC 3.4.11.5). Catalysed by proline iminopeptidase: Bresu_2293.
4-Carboxy-4-hydroxy-2-oxoadipate <=> Oxaloacetate. 4-Carboxy-4-hydroxy-2-oxoadipate <=> Oxaloacetate + Pyruvate (R00350, EC 4.1.3.17). Catalysed by 4-hydroxy-4-methyl-2-oxoglutarate aldolase: Bresu_2119.
4-Hydroxy-2-oxoglutarate <=> Glyoxylate. 4-Hydroxy-2-oxoglutarate <=> Pyruvate + Glyoxylate (R00470, EC 4.1.3.42). Catalysed by 2-dehydro-3-deoxyphosphogluconate aldolase / (4S)-4-hydroxy-2-oxoglutarate aldolase: Bresu_0855.
L-Asparagine <=> L-Aspartate. L-Asparagine + H2O <=> L-Aspartate + Ammonia (R00485, EC 3.5.1.1). Catalysed by L-asparaginase / beta-aspartyl-peptidase: Bresu_0540, Bresu_0706.
ITP <=> IMP. ITP + H2O <=> IMP + Diphosphate (R00720, EC 3.6.1.66). Catalysed by XTP/dITP diphosphohydrolase: Bresu_0428; nucleoside triphosphate diphosphatase: Bresu_2370.
ITP <=> IDP. ATP + IDP <=> ADP + ITP (R00722, EC 2.7.4.6). Catalysed by nucleoside-diphosphate kinase: Bresu_2221.
Ethanol <=> Acetaldehyde. Ethanol + NADP+ <=> Acetaldehyde + NADPH + H+ (R00746, EC 1.1.1.2). Catalysed by alcohol dehydrogenase (NADP+): Bresu_0253, Bresu_0822.
Ethanol <=> Acetaldehyde. Ethanol + NAD+ <=> Acetaldehyde + NADH + H+ (R00754, EC 1.1.1.1). Catalysed by S-(hydroxymethyl)glutathione dehydrogenase / alcohol dehydrogenase: Bresu_3128.
Mannitol <=> D-Fructose. Mannitol + NAD+ <=> D-Fructose + NADH + H+ (R00868, EC 1.1.1.67). Catalysed by mannitol 2-dehydrogenase: Bresu_2841.
D-Ribose <=> D-Ribose 5-phosphate. ATP + D-Ribose <=> ADP + D-Ribose 5-phosphate (R01051, EC 2.7.1.15). Catalysed by ribokinase: Bresu_3198.
Acyl-[acyl-carrier protein] <=> trans-2,3-Dehydroacyl-[acyl-carrier protein]. Acyl-[acyl-carrier protein] + NADP+ <=> trans-2,3-Dehydroacyl-[acyl-carrier protein] + NADPH + H+ (R01404, EC 1.3.1.10). Catalysed by enoyl-[acyl-carrier protein] reductase I: Bresu_0582.
1,4-beta-D-Xylan <=> D-Xylose. D-Xylose + 1,4-beta-D-Xylan <=> 1,4-beta-D-Xylan + H2O (R01433, EC 3.2.1.37). Catalysed by xylan 1,4-beta-xylosidase: Bresu_2938.
D-Xylose <=> D-Xylonolactone. D-Xylose + NAD+ <=> D-Xylonolactone + NADH + H+ (R01429, EC 1.1.1.175). Catalysed by D-xylose 1-dehydrogenase: Bresu_2087, Bresu_2943.
D-Xylonolactone <=> D-Xylonate. D-Xylonolactone + H2O <=> D-Xylonate (R02427, EC 3.1.1.110). Catalysed by xylono-1,5-lactonase: Bresu_2946.
D-Xylonate <=> 2-Dehydro-3-deoxy-D-xylonate. D-Xylonate <=> 2-Dehydro-3-deoxy-D-xylonate + H2O (R02429, EC 4.2.1.82). Catalysed by xylonate dehydratase: Bresu_2088, Bresu_2951.
Cob(I)alamin <=> Cobamide coenzyme. ATP + Cob(I)alamin <=> Triphosphate + Cobamide coenzyme (R01492, EC 2.5.1.17). Catalysed by cob(I)alamin adenosyltransferase: Bresu_0031.
Deoxycytidine <=> dCMP. dCMP + H2O <=> Deoxycytidine + Orthophosphate (R01664, EC 3.1.3.5, 3.1.3.89). Catalysed by 5'/3'-nucleotidase: Bresu_2624; 5'-nucleotidase: Bresu_2412.
Pyridoxal <=> Pyridoxamine. Pyridoxamine + H2O + Oxygen <=> Pyridoxal + Ammonia + Hydrogen peroxide (R01710, EC 1.4.3.5). Catalysed by pyridoxamine 5'-phosphate oxidase: Bresu_2334.
Pyridoxal <=> Pyridoxine. Pyridoxine + Oxygen <=> Pyridoxal + Hydrogen peroxide (R01711, EC 1.4.3.5). Catalysed by pyridoxamine 5'-phosphate oxidase: Bresu_2334.
(R)-S-Lactoylglutathione <=> (R)-Lactate. (R)-S-Lactoylglutathione + H2O <=> Glutathione + (R)-Lactate (R01736, EC 3.1.2.6). Catalysed by hydroxyacylglutathione hydrolase: Bresu_0819, Bresu_1740.
O-Acetyl-L-homoserine <=> L-Homoserine. Acetyl-CoA + L-Homoserine <=> CoA + O-Acetyl-L-homoserine (R01776, EC 2.3.1.31). Catalysed by homoserine O-acetyltransferase/O-succinyltransferase: Bresu_1067.
O-Acetyl-L-homoserine <=> L-Homocysteine. O-Acetyl-L-homoserine + Thiosulfate + Thioredoxin + H+ <=> L-Homocysteine + Sulfite + Thioredoxin disulfide + Acetate (R02026). Catalysed by cystathionine gamma-synthase: Bresu_1066.
N-Methylhistamine <=> Methylimidazole acetaldehyde. N-Methylhistamine + H2O + Oxygen <=> Methylimidazole acetaldehyde + Ammonia + Hydrogen peroxide (R04674, EC 1.4.3.4). Catalysed by monoamine oxidase: Bresu_0419.
Nicotinamide-beta-riboside <=> Nicotinamide D-ribonucleotide. Nicotinamide D-ribonucleotide + H2O <=> Nicotinamide-beta-riboside + Orthophosphate (R02323, EC 3.1.3.5). Catalysed by 5'/3'-nucleotidase: Bresu_2624.
Nicotinamide D-ribonucleotide <=> NAD+. NAD+ + H2O <=> AMP + Nicotinamide D-ribonucleotide (R00103, EC 3.6.1.22, 3.6.1.9). Catalysed by NAD+ diphosphatase: Bresu_0595; nucleoside triphosphate diphosphatase: Bresu_2370.
Nicotinamide D-ribonucleotide <=> NAD+. ATP + Nicotinamide D-ribonucleotide <=> Diphosphate + NAD+ (R00137, EC 2.7.7.18). Catalysed by nicotinate-nucleotide adenylyltransferase: Bresu_0143.
Nicotinamide D-ribonucleotide <=> Nicotinate D-ribonucleotide. Nicotinamide D-ribonucleotide + H2O <=> Nicotinate D-ribonucleotide + Ammonia (R02322, EC 3.5.1.42). Catalysed by nicotinamide-nucleotide amidase: Bresu_1778.
L-Rhamnofuranose <=> L-Rhamnono-1,4-lactone. L-Rhamnofuranose + NAD+ <=> L-Rhamnono-1,4-lactone + NADH + H+ (R03942, EC 1.1.1.173). Catalysed by L-rhamnose 1-dehydrogenase: Bresu_2867.
L-Rhamnonate <=> 2-Dehydro-3-deoxy-L-rhamnonate. L-Rhamnonate <=> 2-Dehydro-3-deoxy-L-rhamnonate + H2O (R03774, EC 4.2.1.90). Catalysed by L-rhamnonate dehydratase: Bresu_2869.
2-Dehydro-3-deoxy-L-rhamnonate <=> 2,4-Diketo-3-deoxy-L-fuconate. 2-Dehydro-3-deoxy-L-rhamnonate + NAD+ <=> 2,4-Diketo-3-deoxy-L-fuconate + NADH + H+ (R11339, EC 1.1.1.401). Catalysed by 2-dehydro-3-deoxy-L-rhamnonate dehydrogenase (NAD+): Bresu_2871.
2,4-Diketo-3-deoxy-L-fuconate <=> (S)-Lactate. 2,4-Diketo-3-deoxy-L-fuconate + H2O <=> (S)-Lactate + Pyruvate (R10691, EC 3.7.1.26). Catalysed by 2,4-didehydro-3-deoxy-L-rhamnonate hydrolase: Bresu_2870.
Deoxyuridine <=> dUMP. dUMP + H2O <=> Deoxyuridine + Orthophosphate (R02102, EC 3.1.3.5, 3.1.3.89). Catalysed by 5'/3'-nucleotidase: Bresu_2624; 5'-nucleotidase: Bresu_2412.
(R)-S-Lactoylglutathione <=> Methylglyoxal. (R)-S-Lactoylglutathione <=> Glutathione + Methylglyoxal (R02530, EC 4.4.1.5). Catalysed by lactoylglutathione lyase: Bresu_0255.
beta-D-Fructose 6-phosphate <=> alpha-D-Glucose 6-phosphate. alpha-D-Glucose 6-phosphate <=> beta-D-Fructose 6-phosphate (R02740, EC 5.3.1.9). Catalysed by glucose-6-phosphate isomerase: Bresu_0193.
2-Deoxy-D-ribose 5-phosphate <=> Deoxyribose. 2-Deoxy-D-ribose 5-phosphate + ADP <=> Deoxyribose + ATP (R02750, EC 2.7.1.15). Catalysed by ribokinase: Bresu_3198.
3-Oxoacyl-[acyl-carrier protein] <=> (3R)-3-Hydroxyacyl-[acyl-carrier protein]. (3R)-3-Hydroxyacyl-[acyl-carrier protein] + NADP+ <=> 3-Oxoacyl-[acyl-carrier protein] + NADPH + H+ (R02767, EC 1.1.1.100). Catalysed by 3-oxoacyl-[acyl-carrier protein] reductase: Bresu_2029, Bresu_2595, Bresu_2894.
(3R)-3-Hydroxyacyl-[acyl-carrier protein] <=> trans-2,3-Dehydroacyl-[acyl-carrier protein]. (3R)-3-Hydroxyacyl-[acyl-carrier protein] <=> trans-2,3-Dehydroacyl-[acyl-carrier protein] + H2O (R10208, EC 4.2.1.59). Catalysed by 3-hydroxyacyl-[acyl-carrier protein] dehydratase / trans-2-decenoyl-[acyl-carrier protein] isomerase: Bresu_0579; 3-hydroxyacyl-[acyl-carrier-protein] dehydratase: Bresu_2488.
UDP-N-acetylmuramoyl-L-alanine <=> UDP-N-acetylmuramoyl-L-alanyl-D-glutamate. ATP + UDP-N-acetylmuramoyl-L-alanine + D-Glutamate <=> ADP + Orthophosphate + UDP-N-acetylmuramoyl-L-alanyl-D-glutamate (R02783, EC 6.3.2.9). Catalysed by UDP-N-acetylmuramoylalanine--D-glutamate ligase: Bresu_2778.
UDP-N-acetylmuramoyl-L-alanyl-gamma-D-glutamyl-L-lysine <=> UDPMurNAc(oyl-L-Ala-D-gamma-Glu-L-Lys-D-Ala-D-Ala). ATP + UDP-N-acetylmuramoyl-L-alanyl-gamma-D-glutamyl-L-lysine + D-Alanyl-D-alanine <=> ADP + Orthophosphate + UDPMurNAc(oyl-L-Ala-D-gamma-Glu-L-Lys-D-Ala-D-Ala) (R04573, EC 6.3.2.10). Catalysed by UDP-N-acetylmuramoyl-tripeptide--D-alanyl-D-alanine ligase: Bresu_2780.
UDPMurNAc(oyl-L-Ala-D-gamma-Glu-L-Lys-D-Ala-D-Ala) <=> MurAc(oyl-L-Ala-D-gamma-Glu-L-Lys-D-Ala-D-Ala)-diphospho-undecaprenol. UDPMurNAc(oyl-L-Ala-D-gamma-Glu-L-Lys-D-Ala-D-Ala) + di-trans,poly-cis-Undecaprenyl phosphate <=> UMP + MurAc(oyl-L-Ala-D-gamma-Glu-L-Lys-D-Ala-D-Ala)-diphospho-undecaprenol (R05629, EC 2.7.8.13). Catalysed by phospho-N-acetylmuramoyl-pentapeptide-transferase: Bresu_2779.
MurAc(oyl-L-Ala-D-gamma-Glu-L-Lys-D-Ala-D-Ala)-diphospho-undecaprenol <=> Undecaprenyl-diphospho-N-acetylmuramoyl-(N-acetylglucosamine)-L-alanyl-gamma-D-glutamyl-L-lysyl-D-alanyl-D-alanine. MurAc(oyl-L-Ala-D-gamma-Glu-L-Lys-D-Ala-D-Ala)-diphospho-undecaprenol + UDP-N-acetyl-alpha-D-glucosamine <=> Undecaprenyl-diphospho-N-acetylmuramoyl-(N-acetylglucosamine)-L-alanyl-gamma-D-glutamyl-L-lysyl-D-alanyl-D-alanine + UDP (R05662, EC 2.4.1.227). Catalysed by UDP-N-acetylglucosamine--N-acetylmuramyl-(pentapeptide) pyrophosphoryl-undecaprenol N-acetylglucosamine transferase: Bresu_2776.
XTP <=> Xanthosine 5'-phosphate. XTP + H2O <=> Xanthosine 5'-phosphate + Diphosphate (R02720, EC 3.6.1.66). Catalysed by XTP/dITP diphosphohydrolase: Bresu_0428.
5-Hydroxyindoleacetaldehyde <=> Serotonin. Serotonin + H2O + Oxygen <=> 5-Hydroxyindoleacetaldehyde + Ammonia + Hydrogen peroxide (R02908, EC 1.4.3.4). Catalysed by monoamine oxidase: Bresu_0419.
Pantetheine <=> Pantetheine 4'-phosphate. ATP + Pantetheine <=> ADP + Pantetheine 4'-phosphate (R02971, EC 2.7.1.33). Catalysed by type III pantothenate kinase: Bresu_1954.
Reduced coenzyme F420 <=> Coenzyme F420. Coenzyme F420 + Hydrogen <=> Reduced coenzyme F420 (R03025, EC 1.12.98.1). Catalysed by coenzyme F420 hydrogenase subunit beta: Bresu_1932.
Leukotriene B4 <=> Leukotriene A4. Leukotriene A4 + H2O <=> Leukotriene B4 (R03057, EC 3.3.2.6). Catalysed by leukotriene-A4 hydrolase: Bresu_0689.
UDP-N-acetylmuramoyl-L-alanine <=> UDP-N-acetylmuramate. ATP + UDP-N-acetylmuramate + L-Alanine <=> ADP + Orthophosphate + UDP-N-acetylmuramoyl-L-alanine (R03193, EC 6.3.2.8). Catalysed by UDP-N-acetylmuramate--alanine ligase: Bresu_1060, Bresu_2692.
O-Acetyl-L-homoserine <=> L-Cystathionine. O-Acetyl-L-homoserine + L-Cysteine <=> L-Cystathionine + Acetate (R03217, EC 2.5.1.48). Catalysed by cystathionine gamma-synthase: Bresu_1066.
2-Carboxy-2,5-dihydro-5-oxofuran-2-acetate <=> 2-Oxo-2,3-dihydrofuran-5-acetate. 2-Carboxy-2,5-dihydro-5-oxofuran-2-acetate <=> 2-Oxo-2,3-dihydrofuran-5-acetate + CO2 (R03470, EC 4.1.1.44). Catalysed by 4-carboxymuconolactone decarboxylase: Bresu_1718.
2',3'-Cyclic AMP <=> 3'-AMP. 2',3'-Cyclic AMP + H2O <=> 3'-AMP (R03537, EC 3.1.4.16). Catalysed by 2',3'-cyclic-nucleotide 2'-phosphodiesterase: Bresu_1296.
3'-AMP <=> Adenosine. 3'-AMP + H2O <=> Adenosine + Orthophosphate (R01562, EC 3.1.3.6). Catalysed by 5'/3'-nucleotidase: Bresu_2624.
2',3'-Cyclic UMP <=> 3'-UMP. 2',3'-Cyclic UMP + H2O <=> 3'-UMP (R03538, EC 3.1.4.16). Catalysed by 2',3'-cyclic-nucleotide 2'-phosphodiesterase: Bresu_1296.
3'-UMP <=> Uridine. 3'-UMP + H2O <=> Uridine + Orthophosphate (R01877, EC 3.1.3.6). Catalysed by 5'/3'-nucleotidase: Bresu_2624.
Carbamate <=> Carbamoyl phosphate. ATP + Carbamate <=> ADP + Carbamoyl phosphate (R01395, EC 6.3.5.5). Catalysed by carbamoyl-phosphate synthase large subunit: Bresu_0997; carbamoyl-phosphate synthase small subunit: Bresu_1004.
L-Selenocysteine <=> L-Alanine + Hydrogen selenide. L-Selenocysteine + Reduced acceptor <=> Hydrogen selenide + L-Alanine + Acceptor (R03599, EC 4.4.1.16). Catalysed by cysteine desulfurase / selenocysteine lyase: Bresu_2177.
Hydrogen selenide <=> Selenophosphoric acid. ATP + Hydrogen selenide + H2O <=> AMP + Selenophosphoric acid + Orthophosphate (R03595, EC 2.7.9.3). Catalysed by selenide, water dikinase: Bresu_0986.
Aminoacetone <=> Methylglyoxal. Aminoacetone + H2O + Oxygen <=> Methylglyoxal + Ammonia + Hydrogen peroxide (R02529, EC 1.4.3.4). Catalysed by monoamine oxidase: Bresu_0419.
Phylloquinone <=> Phylloquinol. Phylloquinone + NADH + H+ <=> Phylloquinol + NAD+ (R03816, EC 1.6.5.2). Catalysed by NAD(P)H dehydrogenase (quinone): Bresu_2366.
Glutaminyl-tRNA <=> L-Glutamyl-tRNA(Gln). Glutaminyl-tRNA + L-Glutamate + Orthophosphate + ADP <=> L-Glutamyl-tRNA(Gln) + L-Glutamine + ATP + H2O (R03905, EC 6.3.5.7). Catalysed by aspartyl-tRNA(Asn)/glutamyl-tRNA(Gln) amidotransferase subunit A: Bresu_1840; aspartyl-tRNA(Asn)/glutamyl-tRNA(Gln) amidotransferase subunit B: Bresu_1842; aspartyl-tRNA(Asn)/glutamyl-tRNA(Gln) amidotransferase subunit C: Bresu_1839.
2',3'-Cyclic CMP <=> 3'-CMP. 2',3'-Cyclic CMP + H2O <=> 3'-CMP (R03929, EC 3.1.4.16). Catalysed by 2',3'-cyclic-nucleotide 2'-phosphodiesterase: Bresu_1296.
3'-CMP <=> Cytidine. 3'-CMP + H2O <=> Cytidine + Orthophosphate (R02370, EC 3.1.3.6). Catalysed by 5'/3'-nucleotidase: Bresu_2624.
3-Hydroxyisovaleryl-CoA <=> 3-Methylcrotonyl-CoA. 3-Hydroxyisovaleryl-CoA <=> 3-Methylcrotonyl-CoA + H2O (R04137, EC 4.2.1.17). Catalysed by 3-hydroxyacyl-CoA dehydrogenase / enoyl-CoA hydratase / 3-hydroxybutyryl-CoA epimerase: Bresu_0610.
(2S,3S)-3-Hydroxy-2-methylbutanoyl-CoA <=> 2-Methylacetoacetyl-CoA. (2S,3S)-3-Hydroxy-2-methylbutanoyl-CoA + NAD+ <=> 2-Methylacetoacetyl-CoA + NADH + H+ (R04203, EC 1.1.1.35). Catalysed by 3-hydroxyacyl-CoA dehydrogenase / enoyl-CoA hydratase / 3-hydroxybutyryl-CoA epimerase: Bresu_0610.
(2S,3S)-3-Hydroxy-2-methylbutanoyl-CoA <=> 2-Methylbut-2-enoyl-CoA. (2S,3S)-3-Hydroxy-2-methylbutanoyl-CoA <=> 2-Methylbut-2-enoyl-CoA + H2O (R04204, EC 4.2.1.17). Catalysed by 3-hydroxyacyl-CoA dehydrogenase / enoyl-CoA hydratase / 3-hydroxybutyryl-CoA epimerase: Bresu_0610.
2-Methylbut-2-enoyl-CoA <=> (S)-2-Methylbutanoyl-CoA. (S)-2-Methylbutanoyl-CoA + Acceptor <=> 2-Methylbut-2-enoyl-CoA + Reduced acceptor (R03172, EC 1.3.8.7). Catalysed by acyl-CoA dehydrogenase: Bresu_1735.
2-Hydroxy-2-hydropyrone-4,6-dicarboxylate <=> 2-Pyrone-4,6-dicarboxylate. 2-Hydroxy-2-hydropyrone-4,6-dicarboxylate + NAD+ <=> 2-Pyrone-4,6-dicarboxylate + NADH + H+ (R04278, EC 1.1.1.312). Catalysed by 2-hydroxy-4-carboxymuconate semialdehyde hemiacetal dehydrogenase: Bresu_2113.
2-Pyrone-4,6-dicarboxylate <=> (1E)-4-Oxobut-1-ene-1,2,4-tricarboxylate. 2-Pyrone-4,6-dicarboxylate + H2O <=> (1E)-4-Oxobut-1-ene-1,2,4-tricarboxylate (R04277, EC 3.1.1.57). Catalysed by 2-pyrone-4,6-dicarboxylate lactonase: Bresu_2121.
(1E)-4-Oxobut-1-ene-1,2,4-tricarboxylate <=> (1E,3E)-4-Hydroxybuta-1,3-diene-1,2,4-tricarboxylate (R07839, EC 5.3.2.8). Catalysed by 4-oxalomesaconate tautomerase: Bresu_2120.
2-Hydroxy-2-hydropyrone-4,6-dicarboxylate <=> 2-Pyrone-4,6-dicarboxylate. 2-Hydroxy-2-hydropyrone-4,6-dicarboxylate + NADP+ <=> 2-Pyrone-4,6-dicarboxylate + NADPH + H+ (R04279, EC 1.1.1.312). Catalysed by 2-hydroxy-4-carboxymuconate semialdehyde hemiacetal dehydrogenase: Bresu_2113.
4-Carboxy-4-hydroxy-2-oxoadipate <=> (1E)-4-Oxobut-1-ene-1,2,4-tricarboxylate. 4-Carboxy-4-hydroxy-2-oxoadipate <=> (1E)-4-Oxobut-1-ene-1,2,4-tricarboxylate + H2O (R04478, EC 4.2.1.83). Catalysed by 4-oxalmesaconate hydratase: Bresu_2116.
Phenylpropanoate <=> cis-3-(Carboxy-ethyl)-3,5-cyclo-hexadiene-1,2-diol. Phenylpropanoate + Oxygen + NADH + H+ <=> cis-3-(Carboxy-ethyl)-3,5-cyclo-hexadiene-1,2-diol + NAD+ (R06782, EC 1.14.12.19). Catalysed by 3-phenylpropionate/trans-cinnamate dioxygenase ferredoxin reductase component: Bresu_1559.
5-Hydroxykynurenamine <=> 4,6-Dihydroxyquinoline. 5-Hydroxykynurenamine + H2O + Oxygen <=> 4,6-Dihydroxyquinoline + Ammonia + Hydrogen peroxide + H2O (R04908, EC 1.4.3.4). Catalysed by monoamine oxidase: Bresu_0419.
Se-Methyl-L-selenocysteine <=> Methaneselenol. Se-Methyl-L-selenocysteine + H2O <=> Pyruvate + Ammonia + Methaneselenol (R09366, EC 4.4.1.1). Catalysed by cystathionine gamma-lyase: Bresu_1607.
L-Selenocysteine <=> L-Selenocystathionine. O-Phosphorylhomoserine + L-Selenocysteine <=> L-Selenocystathionine + Orthophosphate (R04944, EC 2.5.1.48). Catalysed by cystathionine gamma-synthase: Bresu_1066.
L-Selenocystathionine <=> Selenohomocysteine. L-Selenocystathionine + H2O <=> Selenohomocysteine + Ammonia + Pyruvate (R04941, EC 4.4.1.13). Catalysed by cysteine-S-conjugate beta-lyase: Bresu_1917.
Selenohomocysteine <=> L-Selenomethionine. Selenohomocysteine + 5-Methyltetrahydropteroyltri-L-glutamate <=> L-Selenomethionine + Tetrahydropteroyltri-L-glutamate (R09365, EC 2.1.1.13, 2.1.1.14). Catalysed by 5-methyltetrahydrofolate--homocysteine methyltransferase: Bresu_2319, Bresu_2320; 5-methyltetrahydropteroyltriglutamate--homocysteine methyltransferase: Bresu_2122.
L-Selenomethionine <=> Methaneselenol. L-Selenomethionine + H2O <=> Methaneselenol + Ammonia + 2-Oxobutanoate (R04770, EC 4.4.1.1). Catalysed by cystathionine gamma-lyase: Bresu_1607.
L-Selenomethionine <=> Selenomethionyl-tRNA(Met). ATP + L-Selenomethionine + tRNA(Met) <=> AMP + Diphosphate + Selenomethionyl-tRNA(Met) (R04773, EC 6.1.1.10). Catalysed by methionyl-tRNA synthetase: Bresu_1587.
L-Selenocysteine <=> L-Selenocystathionine. O-Succinyl-L-homoserine + L-Selenocysteine <=> L-Selenocystathionine + Succinate (R04946, EC 2.5.1.48). Catalysed by cystathionine gamma-synthase: Bresu_1066.
2',3'-Cyclic GMP <=> Guanosine 3'-phosphate. 2',3'-Cyclic GMP + H2O <=> Guanosine 3'-phosphate (R05135, EC 3.1.4.16). Catalysed by 2',3'-cyclic-nucleotide 2'-phosphodiesterase: Bresu_1296.
Guanosine 3'-phosphate <=> Guanosine. Guanosine 3'-phosphate + H2O <=> Guanosine + Orthophosphate (R02148, EC 3.1.3.6). Catalysed by 5'/3'-nucleotidase: Bresu_2624.
trans-3-Chloroallyl aldehyde <=> trans-3-Chloro-2-propene-1-ol. trans-3-Chloro-2-propene-1-ol + NAD+ <=> trans-3-Chloroallyl aldehyde + NADH + H+ (R05233, EC 1.1.1.1). Catalysed by S-(hydroxymethyl)glutathione dehydrogenase / alcohol dehydrogenase: Bresu_3128.
cis-3-Chloroallyl aldehyde <=> cis-3-Chloro-2-propene-1-ol. cis-3-Chloro-2-propene-1-ol + NAD+ <=> cis-3-Chloroallyl aldehyde + NADH + H+ (R05234, EC 1.1.1.1). Catalysed by S-(hydroxymethyl)glutathione dehydrogenase / alcohol dehydrogenase: Bresu_3128.
cis-2-Chloro-4-carboxymethylenebut-2-en-1,4-olide <=> 2-Chloromaleylacetate. cis-2-Chloro-4-carboxymethylenebut-2-en-1,4-olide + H2O <=> 2-Chloromaleylacetate (R05511, EC 3.1.1.45). Catalysed by carboxymethylenebutenolidase: Bresu_0208, Bresu_2586.
L-Allothreonine <=> Glycine. L-Allothreonine <=> Glycine + Acetaldehyde (R06171, EC 4.1.2.48). Catalysed by threonine aldolase: Bresu_2253.
4-Fluoromuconolactone <=> 2-Maleylacetate. 4-Fluoromuconolactone + H2O <=> 2-Maleylacetate + Hydrofluoric acid (R08121, EC 3.1.1.45). Catalysed by carboxymethylenebutenolidase: Bresu_0208, Bresu_2586.
Chlorophyll b <=> Chlorophyllide b. Chlorophyllide b + Phytyl diphosphate <=> Chlorophyll b + Diphosphate (R09067, EC 2.5.1.62). Catalysed by chlorophyll/bacteriochlorophyll a synthase: Bresu_3060.
Linamarin <=> Acetone cyanohydrin. Linamarin + H2O <=> Acetone cyanohydrin + beta-D-Glucose (R10040, EC 3.2.1.21). Catalysed by beta-glucosidase: Bresu_1762, Bresu_2935, Bresu_3081.
L-Rhamnose <=> L-Rhamnono-1,4-lactone. L-Rhamnose + NADP+ <=> L-Rhamnono-1,4-lactone + NADPH + H+ (R10788, EC 1.1.1.377, 1.1.1.378). Catalysed by L-rhamnose 1-dehydrogenase: Bresu_2867.
(S)-2-Aminobutanoate <=> 2-Oxobutanoate. (S)-2-Aminobutanoate + 2-Oxoglutarate <=> 2-Oxobutanoate + L-Glutamate (R10991, EC 2.6.1.42). Catalysed by branched-chain amino acid aminotransferase: Bresu_2823.
(S)-2-Aminobutanoate <=> gamma-L-Glutamyl-L-2-aminobutyrate. ATP + L-Glutamate + (S)-2-Aminobutanoate <=> ADP + Orthophosphate + gamma-L-Glutamyl-L-2-aminobutyrate (R10993, EC 6.3.2.2). Catalysed by glutamate---cysteine ligase: Bresu_0826.
gamma-L-Glutamyl-L-2-aminobutyrate <=> Ophthalmate. ATP + gamma-L-Glutamyl-L-2-aminobutyrate + Glycine <=> ADP + Orthophosphate + Ophthalmate (R10994, EC 6.3.2.3). Catalysed by glutathione synthase: Bresu_0515.
L-Rhamnose <=> L-Rhamnono-1,4-lactone. L-Rhamnose + NAD+ <=> L-Rhamnono-1,4-lactone + NADH + H+ (R10995, EC 1.1.1.378). Catalysed by L-rhamnose 1-dehydrogenase: Bresu_2867.
H. pylori KDO2-lipid IVA <=> Stearoyl-KDO2-lipid IVA. Octadecanoyl-[acyl-carrier protein] + H. pylori KDO2-lipid IVA <=> Stearoyl-KDO2-lipid IVA + Acyl-carrier protein (R12193, EC 2.3.1.-). Catalysed by Kdo2-lipid IVA lauroyltransferase/acyltransferase: Bresu_2227.
Acyl-[acyl-carrier protein] <=> Acyl phosphate. Acyl-[acyl-carrier protein] + Orthophosphate <=> Acyl phosphate + Acyl-carrier protein (R12240, EC 2.3.1.274). Catalysed by phosphate acyltransferase: Bresu_1896.
Daidzin <=> Daidzein. Daidzin + H2O <=> Daidzein + beta-D-Glucose (R13051, EC 3.2.1.21). Catalysed by beta-glucosidase: Bresu_1762, Bresu_2935, Bresu_3081.
D-Cysteate <=> Pyruvate. D-Cysteate + H2O <=> Pyruvate + HSO3- + Ammonia (R13759). Catalysed by L-cysteate sulfo-lyase: Bresu_3207.
Acyl-[acyl-carrier protein] + Malonyl-[acyl-carrier protein] <=> 3-Oxoacyl-[acyl-carrier protein] + CO2 + Acyl-carrier protein (R02768, EC 2.3.1.179, 2.3.1.41). Catalysed by 3-oxoacyl-[acyl-carrier-protein] synthase I: Bresu_0580; 3-oxoacyl-[acyl-carrier-protein] synthase II: Bresu_2592.

Other genes on the map:
Bresu_2095: cytochrome c oxidase, cbb3-type, subunit I [K00404; EC 7.1.1.9]
Bresu_2096: cytochrome c oxidase, cbb3-type, subunit II [K00405]
Bresu_2098: cytochrome c oxidase, cbb3-type, subunit III [K00406]
Bresu_2097: cytochrome c oxidase, CcoQ subunit [K00407]
Bresu_2681: ubiquinol-cytochrome c reductase, iron-sulfur subunit [K00411; EC 7.1.1.8]
Bresu_2680: Cytochrome b/b6 domain protein [K00412]
Bresu_2679: cytochrome c1 [K00413]
Bresu_2705: ATP synthase F0, A subunit [K02108]
Bresu_2707: H+transporting two-sector ATPase B/B' subunit [K02109]
Bresu_2708: H+transporting two-sector ATPase B/B' subunit [K02109]
Bresu_2706: H+transporting two-sector ATPase C subunit [K02110]
Bresu_0129: ATP synthase F1, alpha subunit [K02111; EC 7.1.2.2, 7.2.2.1]
Bresu_0131: ATP synthase F1, beta subunit [K02112; EC 7.1.2.2, 7.2.2.1]
Bresu_0128: ATP synthase F1, delta subunit [K02113]
Bresu_0132: ATPase, F1 complex, delta/epsilon subunit-like protein [K02114]
Bresu_0130: ATP synthase F1, gamma subunit [K02115]
Bresu_0805: cytochrome c oxidase assembly protein CtaG/Cox11 [K02258]
Bresu_0802: cytochrome c oxidase, subunit I [K02274; EC 7.1.1.9]
Bresu_0801: cytochrome c oxidase, subunit II [K02275; EC 7.1.1.9]
Bresu_2069: cytochrome c oxidase, subunit II [K02275; EC 7.1.1.9]
Bresu_0806: Cytochrome-c oxidase [K02276; EC 7.1.1.9]
Bresu_3028: glycosyl transferase family 9 [K02849; EC 2.4.99.25]
Bresu_2782: Peptidoglycan glycosyltransferase [K03587; EC 3.4.16.4]
Bresu_1024: monofunctional biosynthetic peptidoglycan transglycosylase [K03814; EC 2.4.99.28]
Bresu_0560: penicillin-binding protein, 1A family [K05366; EC 2.4.99.28, 3.4.16.4]
Bresu_2191: penicillin-binding protein, 1A family [K05366; EC 2.4.99.28, 3.4.16.4]
Bresu_2296: penicillin-binding protein 2 [K05515; EC 3.4.16.4]
Bresu_2504: D-alanyl-D-alanine carboxypeptidase/D-alanyl-D-alanine-endopeptidase [K07259; EC 3.4.16.4, 3.4.21.-]
Bresu_0597: cytochrome c class I [K08738]
Bresu_3056: cytochrome c class I [K08738]
Bresu_2068: cytochrome c oxidase, subunit I [K15408; EC 7.1.1.9]

Modules complete in this genome:
Valine/isoleucine biosynthesis, pyruvate => valine / 2-oxobutanoate => isoleucine (M00019)
Cysteine biosynthesis, serine => cysteine (M00021)
Shikimate pathway, phosphoenolpyruvate + erythrose-4P => chorismate (M00022)
Tryptophan biosynthesis, chorismate => tryptophan (M00023)
Tetrahydrofolate biosynthesis, GTP => THF (M00126)
C10-C20 isoprenoid biosynthesis, bacteria (M00364)
Histidine biosynthesis, PRPP => histidine (M00026)
Ornithine biosynthesis, glutamate => ornithine (M00028)
Methionine degradation (M00035)
De novo purine biosynthesis, PRPP + glutamine => IMP (M00048)
Adenine ribonucleotide biosynthesis, IMP => ADP,ATP (M00049)
Guanine ribonucleotide biosynthesis, IMP => GDP,GTP (M00050)
Pyrimidine ribonucleotide biosynthesis, UMP => UDP/UTP,CDP/CTP (M00052)
Cytochrome c oxidase, cbb3-type (M00156)
Deoxyribonucleotide biosynthesis, ADP/GDP/CDP/UDP => dATP/dGTP/dCTP/dUTP (M00053)
Leucine degradation, leucine => acetoacetate + acetyl-CoA (M00036)
C1-unit interconversion, prokaryotes (M00140)
Cysteine biosynthesis, homocysteine + serine => cysteine (M00338)
NADH:quinone oxidoreductase, prokaryotes (M00144)
Succinate dehydrogenase, prokaryotes (M00149)
Citrate cycle, first carbon oxidation, oxaloacetate => 2-oxoglutarate (M00010)
Citrate cycle, second carbon oxidation, 2-oxoglutarate => oxaloacetate (M00011)
Glyoxylate cycle (M00012)
Glycolysis, core module involving three-carbon compounds (M00002)
Gluconeogenesis, oxaloacetate => fructose-6P (M00003)
PRPP biosynthesis, ribose-5P => PRPP (M00005)
NAD biosynthesis, aspartate => quinolinate => NAD (M00115)
Glutathione biosynthesis, glutamate => glutathione (M00118)
Pantothenate biosynthesis, valine/L-aspartate => pantothenate (M00119)
Pentose phosphate pathway, non-oxidative phase, fructose-6P => ribose-5P (M00007)
Entner-Doudoroff pathway, glucose-6P => glyceraldehyde-3P + pyruvate (M00008)
Citrate cycle (TCA cycle, Krebs cycle) (M00009)
Proline biosynthesis, glutamate => proline (M00015)
Lysine biosynthesis, succinyl-DAP pathway, aspartate => lysine (M00016)
Methionine biosynthesis, aspartate => homoserine => methionine (M00017)
Threonine biosynthesis, aspartate => homoserine => threonine (M00018)
Coenzyme A biosynthesis, pantothenate => CoA (M00120)
Biotin biosynthesis, pimeloyl-ACP/CoA => biotin (M00123)
C5 isoprenoid biosynthesis, non-mevalonate pathway (M00096)
Lycopene biosynthesis, geranylgeranyl-PP => lycopene (M00097)
Propanoyl-CoA metabolism, propanoyl-CoA => succinyl-CoA (M00741)
Assimilatory sulfate reduction, sulfate => H2S (M00176)
Cytochrome bc1 complex respiratory unit (M00151)
Cytochrome c oxidase, prokaryotes (M00155)
UDP-Glc biosynthesis, Glc => UDP-Glc (M00549)
Glycine cleavage system (M00621)
Isoleucine biosynthesis, threonine => 2-oxobutanoate => isoleucine (M00570)
F-type ATPase, prokaryotes and chloroplasts (M00157)
Leucine biosynthesis, 2-oxoisovalerate => 2-oxoisocaproate (M00432)
Fatty acid biosynthesis, initiation (M00082)
Fatty acid biosynthesis, elongation (M00083)
CAM (Crassulacean acid metabolism), dark (M00168)
Pyruvate oxidation, pyruvate => acetyl-CoA (M00307)
beta-Oxidation (M00087)
CAM (Crassulacean acid metabolism), light (M00169)
Arginine biosynthesis, ornithine => arginine (M00844)
dTDP-L-Rha biosynthesis, Glc-1P => dTDP-L-Rha (M00793)
Lipoic acid biosynthesis, plants and bacteria, octanoyl-ACP => dihydrolipoyl-E2/H (M00881)
Molybdenum cofactor biosynthesis, GTP => molybdenum cofactor (M00880)
Pyrimidine deoxyribonucleotide biosynthesis, UDP => dTTP (M00938)
Proline degradation, proline => glutamate (M00970)
UDP-GlcNAc biosynthesis, prokaryotes, Fru-6P => UDP-GlcNAc (M00909)
UDP-MurNAc biosynthesis, Fru-6P => UDP-MurNAc (M00995)
PreQ1 biosynthesis, GTP => 7-Aminomethyl-7-deazaguanine (M00988)
Spirilloxanthin biosynthesis, bacteria, lycopene => spirilloxanthin (M01039)
UDP-GlcA/GalA biosynthesis, UDP-Glc => UDP-GlcA => UDP-GalA (M00999)
Astaxanthin biosynthesis, beta-carotene => astaxanthin (M01044)
Zeaxanthin biosynthesis, lycopene => beta-carotene => zeaxanthin (M01045)
GDP-Man biosynthesis, Fru-6P => GDP-Man (M01000)
GDP-D-Rha biosynthesis, GDP-Man => GDP-D-Rha (M01018)

Related pathways:
Glycolysis / Gluconeogenesis; Citrate cycle (TCA cycle); Pentose phosphate pathway; Pentose and glucuronate interconversions; Fructose and mannose metabolism; Galactose metabolism; Ascorbate and aldarate metabolism; Fatty acid biosynthesis; Fatty acid degradation; Mycolic acid biosynthesis; Steroid biosynthesis; Ubiquinone and other terpenoid-quinone biosynthesis; Oxidative phosphorylation; Arginine biosynthesis; Purine metabolism; Pyrimidine metabolism; Alanine, aspartate and glutamate metabolism; Glycine, serine and threonine metabolism; Monobactam biosynthesis; Cysteine and methionine metabolism; Valine, leucine and isoleucine degradation; Valine, leucine and isoleucine biosynthesis; Lysine biosynthesis; Lysine degradation; Arginine and proline metabolism; Carbapenem biosynthesis; Histidine metabolism; Tyrosine metabolism; Phenylalanine metabolism; Chlorocyclohexane and chlorobenzene degradation; Benzoate degradation; Fluorobenzoate degradation; Tryptophan metabolism; Phenylalanine, tyrosine and tryptophan biosynthesis; Novobiocin biosynthesis; beta-Alanine metabolism; Taurine and hypotaurine metabolism; Selenocompound metabolism; Cyanoamino acid metabolism; D-Amino acid metabolism; Glutathione metabolism; Starch and sucrose metabolism; Other glycan degradation; Amino sugar and nucleotide sugar metabolism; Streptomycin biosynthesis; Polyketide sugar unit biosynthesis; Acarbose and validamycin biosynthesis; Lipopolysaccharide biosynthesis; O-Antigen nucleotide sugar biosynthesis; Exopolysaccharide biosynthesis; Peptidoglycan biosynthesis; Teichoic acid biosynthesis; Glycerolipid metabolism; Inositol phosphate metabolism; Glycerophospholipid metabolism; Pyruvate metabolism; Xylene degradation; Toluene degradation; Chloroalkane and chloroalkene degradation; Naphthalene degradation; Aminobenzoate degradation; Glyoxylate and dicarboxylate metabolism; Nitrotoluene degradation; Propanoate metabolism; Styrene degradation; Butanoate metabolism; C5-Branched dibasic acid metabolism; One carbon pool by folate; Methane metabolism; Carbon fixation by Calvin cycle; Other carbon fixation pathways; Thiamine metabolism; Riboflavin metabolism; Vitamin B6 metabolism; Nicotinate and nicotinamide metabolism; Pantothenate and CoA biosynthesis; Biotin metabolism; Lipoic acid metabolism; Folate biosynthesis; Porphyrin metabolism; Terpenoid backbone biosynthesis; Limonene degradation; Carotenoid biosynthesis; Pinene, camphor and geraniol degradation; Nitrogen metabolism; Sulfur metabolism; Caprolactam degradation; Degradation of flavonoids; Biosynthesis of various alkaloids; Biosynthesis of various plant secondary metabolites; Biosynthesis of unsaturated fatty acids
